A KEGG organism pathway
Organism: Methylacidiphilum caldifontis (Prokaryotes > Bacteria > Verrucomicrobiota > Methylacidiphilum) (part 1 of 5)
The steps and any description are KEGG's general ones. This genome's genes are matched to them by orthology.

Reaction sequence 1:
Step 1: Acetyl-[acyl-carrier protein] + Malonyl-[acyl-carrier protein] <=> Acetoacetyl-[acp]. Acetyl-[acyl-carrier protein] + Malonyl-[acyl-carrier protein] <=> Acetoacetyl-[acp] + CO2 + Acyl-carrier protein (R04355, EC 2.3.1.179). Catalysed by 3-oxoacyl-[acyl-carrier-protein] synthase II: fabF (IT6_08150).
Step 2: Acetoacetyl-[acp] <=> (3R)-3-Hydroxybutanoyl-[acyl-carrier protein]. (3R)-3-Hydroxybutanoyl-[acyl-carrier protein] + NADP+ <=> Acetoacetyl-[acp] + NADPH + H+ (R04533, EC 1.1.1.100). Catalysed by 3-oxoacyl-[acyl-carrier protein] reductase: IT6_03015, fabG (IT6_08160).
Step 3: (3R)-3-Hydroxybutanoyl-[acyl-carrier protein] <=> But-2-enoyl-[acyl-carrier protein]. (3R)-3-Hydroxybutanoyl-[acyl-carrier protein] <=> But-2-enoyl-[acyl-carrier protein] + H2O (R04428, EC 4.2.1.59). Catalysed by UDP-3-O-[3-hydroxymyristoyl] N-acetylglucosamine deacetylase / 3-hydroxyacyl-[acyl-carrier-protein] dehydratase: IT6_05215.
Step 4: But-2-enoyl-[acyl-carrier protein] <=> Butyryl-[acp]. Butyryl-[acp] + NAD+ <=> But-2-enoyl-[acyl-carrier protein] + NADH + H+ (R04429, EC 1.3.1.9). Catalysed by enoyl-[acyl-carrier protein] reductase I: IT6_09195. Alternatively: Butyryl-[acp] + NADP+ <=> But-2-enoyl-[acyl-carrier protein] + NADPH + H+ (R04430, EC 1.3.1.10). Catalysed by enoyl-[acyl-carrier protein] reductase I: IT6_09195.
Step 5: Butyryl-[acp] + Malonyl-[acyl-carrier protein] <=> 3-Oxohexanoyl-[acp]. Butyryl-[acp] + Malonyl-[acyl-carrier protein] <=> 3-Oxohexanoyl-[acp] + CO2 + Acyl-carrier protein (R04952, EC 2.3.1.179). Catalysed by 3-oxoacyl-[acyl-carrier-protein] synthase II: fabF.
Step 6: 3-Oxohexanoyl-[acp] <=> (3R)-3-Hydroxyhexanoyl-[acyl-carrier protein]. (3R)-3-Hydroxyhexanoyl-[acyl-carrier protein] + NADP+ <=> 3-Oxohexanoyl-[acp] + NADPH + H+ (R04953, EC 1.1.1.100). Catalysed by 3-oxoacyl-[acyl-carrier protein] reductase: IT6_03015, fabG.
Step 7: (3R)-3-Hydroxyhexanoyl-[acyl-carrier protein] <=> trans-Hex-2-enoyl-[acp]. (3R)-3-Hydroxyhexanoyl-[acyl-carrier protein] <=> trans-Hex-2-enoyl-[acp] + H2O (R04954, EC 4.2.1.59). Catalysed by UDP-3-O-[3-hydroxymyristoyl] N-acetylglucosamine deacetylase / 3-hydroxyacyl-[acyl-carrier-protein] dehydratase: IT6_05215.
Step 8: trans-Hex-2-enoyl-[acp] <=> Hexanoyl-[acp]. Hexanoyl-[acp] + NAD+ <=> trans-Hex-2-enoyl-[acp] + NADH + H+ (R04955, EC 1.3.1.9). Catalysed by enoyl-[acyl-carrier protein] reductase I: IT6_09195. Alternatively: Hexanoyl-[acp] + NADP+ <=> trans-Hex-2-enoyl-[acp] + NADPH + H+ (R04956, EC 1.3.1.10). Catalysed by enoyl-[acyl-carrier protein] reductase I: IT6_09195.
Step 9: Hexanoyl-[acp] + Malonyl-[acyl-carrier protein] <=> 3-Oxooctanoyl-[acp]. Hexanoyl-[acp] + Malonyl-[acyl-carrier protein] <=> 3-Oxooctanoyl-[acp] + CO2 + Acyl-carrier protein (R04957, EC 2.3.1.179). Catalysed by 3-oxoacyl-[acyl-carrier-protein] synthase II: fabF.
Step 10: 3-Oxooctanoyl-[acp] <=> (3R)-3-Hydroxyoctanoyl-[acyl-carrier protein]. (3R)-3-Hydroxyoctanoyl-[acyl-carrier protein] + NADP+ <=> 3-Oxooctanoyl-[acp] + NADPH + H+ (R04536, EC 1.1.1.100). Catalysed by 3-oxoacyl-[acyl-carrier protein] reductase: IT6_03015, fabG.
Step 11: (3R)-3-Hydroxyoctanoyl-[acyl-carrier protein] <=> trans-Oct-2-enoyl-[acp]. (3R)-3-Hydroxyoctanoyl-[acyl-carrier protein] <=> trans-Oct-2-enoyl-[acp] + H2O (R04537, EC 4.2.1.59). Catalysed by UDP-3-O-[3-hydroxymyristoyl] N-acetylglucosamine deacetylase / 3-hydroxyacyl-[acyl-carrier-protein] dehydratase: IT6_05215.
Step 12: trans-Oct-2-enoyl-[acp] <=> Octanoyl-[acp]. Octanoyl-[acp] + NAD+ <=> trans-Oct-2-enoyl-[acp] + NADH + H+ (R04958, EC 1.3.1.9). Catalysed by enoyl-[acyl-carrier protein] reductase I: IT6_09195. Alternatively: Octanoyl-[acp] + NADP+ <=> trans-Oct-2-enoyl-[acp] + NADPH + H+ (R04959, EC 1.3.1.10). Catalysed by enoyl-[acyl-carrier protein] reductase I: IT6_09195.
Step 13: Octanoyl-[acp] + Malonyl-[acyl-carrier protein] <=> 3-Oxodecanoyl-[acp]. Octanoyl-[acp] + Malonyl-[acyl-carrier protein] <=> 3-Oxodecanoyl-[acp] + CO2 + Acyl-carrier protein (R04960, EC 2.3.1.179). Catalysed by 3-oxoacyl-[acyl-carrier-protein] synthase II: fabF.
Step 14: 3-Oxodecanoyl-[acp] <=> (3R)-3-Hydroxydecanoyl-[acyl-carrier protein]. (3R)-3-Hydroxydecanoyl-[acyl-carrier protein] + NADP+ <=> 3-Oxodecanoyl-[acp] + NADPH (R04534, EC 1.1.1.100). Catalysed by 3-oxoacyl-[acyl-carrier protein] reductase: IT6_03015, fabG.
Step 15: (3R)-3-Hydroxydecanoyl-[acyl-carrier protein] <=> trans-Dec-2-enoyl-[acp]. (3R)-3-Hydroxydecanoyl-[acyl-carrier protein] <=> trans-Dec-2-enoyl-[acp] + H2O (R04535, EC 4.2.1.59). Catalysed by UDP-3-O-[3-hydroxymyristoyl] N-acetylglucosamine deacetylase / 3-hydroxyacyl-[acyl-carrier-protein] dehydratase: IT6_05215.
Step 16: trans-Dec-2-enoyl-[acp] <=> Decanoyl-[acp]. Decanoyl-[acp] + NAD+ <=> trans-Dec-2-enoyl-[acp] + NADH + H+ (R04961, EC 1.3.1.9). Catalysed by enoyl-[acyl-carrier protein] reductase I: IT6_09195. Alternatively: Decanoyl-[acp] + NADP+ <=> trans-Dec-2-enoyl-[acp] + NADPH + H+ (R04962, EC 1.3.1.10). Catalysed by enoyl-[acyl-carrier protein] reductase I: IT6_09195.
Step 17: Decanoyl-[acp] + Malonyl-[acyl-carrier protein] <=> 3-Oxododecanoyl-[acp]. Decanoyl-[acp] + Malonyl-[acyl-carrier protein] <=> 3-Oxododecanoyl-[acp] + CO2 + Acyl-carrier protein (R04963, EC 2.3.1.179). Catalysed by 3-oxoacyl-[acyl-carrier-protein] synthase II: fabF.
Step 18: 3-Oxododecanoyl-[acp] <=> (3R)-3-Hydroxydodecanoyl-[acyl-carrier protein]. (3R)-3-Hydroxydodecanoyl-[acyl-carrier protein] + NADP+ <=> 3-Oxododecanoyl-[acp] + NADPH + H+ (R04964, EC 1.1.1.100). Catalysed by 3-oxoacyl-[acyl-carrier protein] reductase: IT6_03015, fabG.
Step 19: (3R)-3-Hydroxydodecanoyl-[acyl-carrier protein] <=> trans-Dodec-2-enoyl-[acp]. (3R)-3-Hydroxydodecanoyl-[acyl-carrier protein] <=> trans-Dodec-2-enoyl-[acp] + H2O (R04965, EC 4.2.1.59). Catalysed by UDP-3-O-[3-hydroxymyristoyl] N-acetylglucosamine deacetylase / 3-hydroxyacyl-[acyl-carrier-protein] dehydratase: IT6_05215.
Step 20: trans-Dodec-2-enoyl-[acp] <=> Dodecanoyl-[acyl-carrier protein]. Dodecanoyl-[acyl-carrier protein] + NAD+ <=> trans-Dodec-2-enoyl-[acp] + NADH + H+ (R04724, EC 1.3.1.9). Catalysed by enoyl-[acyl-carrier protein] reductase I: IT6_09195. Alternatively: Dodecanoyl-[acyl-carrier protein] + NADP+ <=> trans-Dodec-2-enoyl-[acp] + NADPH + H+ (R04725, EC 1.3.1.10). Catalysed by enoyl-[acyl-carrier protein] reductase I: IT6_09195.
Step 21: Dodecanoyl-[acyl-carrier protein] + Malonyl-[acyl-carrier protein] <=> 3-Oxotetradecanoyl-[acp]. Dodecanoyl-[acyl-carrier protein] + Malonyl-[acyl-carrier protein] <=> 3-Oxotetradecanoyl-[acp] + CO2 + Acyl-carrier protein (R04726, EC 2.3.1.179). Catalysed by 3-oxoacyl-[acyl-carrier-protein] synthase II: fabF.
Step 22: 3-Oxotetradecanoyl-[acp] <=> (3R)-3-Hydroxytetradecanoyl-[acyl-carrier protein]. (3R)-3-Hydroxytetradecanoyl-[acyl-carrier protein] + NADP+ <=> 3-Oxotetradecanoyl-[acp] + NADPH + H+ (R04566, EC 1.1.1.100). Catalysed by 3-oxoacyl-[acyl-carrier protein] reductase: IT6_03015, fabG.
Step 23: (3R)-3-Hydroxytetradecanoyl-[acyl-carrier protein] <=> trans-Tetradec-2-enoyl-[acp]. (3R)-3-Hydroxytetradecanoyl-[acyl-carrier protein] <=> trans-Tetradec-2-enoyl-[acp] + H2O (R04568, EC 4.2.1.59). Catalysed by UDP-3-O-[3-hydroxymyristoyl] N-acetylglucosamine deacetylase / 3-hydroxyacyl-[acyl-carrier-protein] dehydratase: IT6_05215.
Step 24: trans-Tetradec-2-enoyl-[acp] <=> Tetradecanoyl-[acp]. Tetradecanoyl-[acp] + NAD+ <=> trans-Tetradec-2-enoyl-[acp] + NADH + H+ (R04966, EC 1.3.1.9). Catalysed by enoyl-[acyl-carrier protein] reductase I: IT6_09195. Alternatively: Tetradecanoyl-[acp] + NADP+ <=> trans-Tetradec-2-enoyl-[acp] + NADPH + H+ (R04967, EC 1.3.1.10). Catalysed by enoyl-[acyl-carrier protein] reductase I: IT6_09195.
Step 25: Tetradecanoyl-[acp] + Malonyl-[acyl-carrier protein] <=> 3-Oxohexadecanoyl-[acp]. Tetradecanoyl-[acp] + Malonyl-[acyl-carrier protein] <=> 3-Oxohexadecanoyl-[acp] + CO2 + Acyl-carrier protein (R04968, EC 2.3.1.179). Catalysed by 3-oxoacyl-[acyl-carrier-protein] synthase II: fabF.
Step 26: 3-Oxohexadecanoyl-[acp] <=> (3R)-3-Hydroxypalmitoyl-[acyl-carrier protein]. (3R)-3-Hydroxypalmitoyl-[acyl-carrier protein] + NADP+ <=> 3-Oxohexadecanoyl-[acp] + NADPH + H+ (R04543, EC 1.1.1.100). Catalysed by 3-oxoacyl-[acyl-carrier protein] reductase: IT6_03015, fabG.
Step 27: (3R)-3-Hydroxypalmitoyl-[acyl-carrier protein] <=> trans-Hexadec-2-enoyl-[acp]. (3R)-3-Hydroxypalmitoyl-[acyl-carrier protein] <=> trans-Hexadec-2-enoyl-[acp] + H2O (R04544, EC 4.2.1.59). Catalysed by UDP-3-O-[3-hydroxymyristoyl] N-acetylglucosamine deacetylase / 3-hydroxyacyl-[acyl-carrier-protein] dehydratase: IT6_05215.
Step 28: trans-Hexadec-2-enoyl-[acp] <=> Hexadecanoyl-[acp]. Hexadecanoyl-[acp] + NAD+ <=> trans-Hexadec-2-enoyl-[acp] + NADH + H+ (R04969, EC 1.3.1.9). Catalysed by enoyl-[acyl-carrier protein] reductase I: IT6_09195. Alternatively: Hexadecanoyl-[acp] + NADP+ <=> trans-Hexadec-2-enoyl-[acp] + NADPH + H+ (R04970, EC 1.3.1.10). Catalysed by enoyl-[acyl-carrier protein] reductase I: IT6_09195.

Reaction sequence 2:
Step 1: CO2 + D-Ribulose 1,5-bisphosphate <=> 3-Phospho-D-glycerate. D-Ribulose 1,5-bisphosphate + CO2 + H2O <=> 2 3-Phospho-D-glycerate (R00024, EC 4.1.1.39). Catalysed by ribulose-bisphosphate carboxylase large chain: IT6_00525; ribulose-bisphosphate carboxylase small chain: IT6_00530.
Step 2: 3-Phospho-D-glycerate <=> 3-Phospho-D-glyceroyl phosphate. ATP + 3-Phospho-D-glycerate <=> ADP + 3-Phospho-D-glyceroyl phosphate (R01512, EC 2.7.2.3). Catalysed by phosphoglycerate kinase: IT6_01520.
Step 3: 3-Phospho-D-glyceroyl phosphate <=> D-Glyceraldehyde 3-phosphate. D-Glyceraldehyde 3-phosphate + Orthophosphate + NAD+ <=> 3-Phospho-D-glyceroyl phosphate + NADH + H+ (R01061, EC 1.2.1.12). Catalysed by glyceraldehyde 3-phosphate dehydrogenase (phosphorylating): gap (IT6_01515).
Step 4: D-Glyceraldehyde 3-phosphate <=> Glycerone phosphate (R01015, EC 5.3.1.1). Catalysed by triosephosphate isomerase (TIM): IT6_01525.
Step 5: D-Glyceraldehyde 3-phosphate + Glycerone phosphate <=> D-Fructose 1,6-bisphosphate. D-Fructose 1,6-bisphosphate <=> Glycerone phosphate + D-Glyceraldehyde 3-phosphate (R01068, EC 4.1.2.13). Catalysed by fructose-bisphosphate aldolase, class II: IT6_07600; fructose-bisphosphate aldolase / 6-deoxy-5-ketofructose 1-phosphate synthase: IT6_05205.
Step 6: D-Fructose 1,6-bisphosphate <=> D-Fructose 6-phosphate. D-Fructose 1,6-bisphosphate + H2O <=> D-Fructose 6-phosphate + Orthophosphate (R00762, EC 3.1.3.11). Catalysed by fructose-1,6-bisphosphatase I / sedoheptulose-1,7-bisphosphatase: IT6_08965; fructose-1,6-bisphosphatase II: glpX (IT6_00185).
Step 7: D-Fructose 6-phosphate + D-Glyceraldehyde 3-phosphate <=> D-Erythrose 4-phosphate + D-Xylulose 5-phosphate (R01067, EC 2.2.1.1). Catalysed by transketolase: tkt (IT6_00545).
Step 8: D-Erythrose 4-phosphate + Glycerone phosphate <=> Sedoheptulose 1,7-bisphosphate. Sedoheptulose 1,7-bisphosphate <=> Glycerone phosphate + D-Erythrose 4-phosphate (R01829, EC 4.1.2.13). Catalysed by fructose-bisphosphate aldolase, class II: IT6_07600.
Step 9: From the product of step 7: D-Erythrose 4-phosphate + D-Fructose 6-phosphate <=> Sedoheptulose 7-phosphate + D-Glyceraldehyde 3-phosphate. Sedoheptulose 7-phosphate + D-Glyceraldehyde 3-phosphate <=> D-Erythrose 4-phosphate + D-Fructose 6-phosphate (R08575, EC 2.2.1.2). Catalysed by transaldolase: tal (IT6_01165).
Step 10: From the product of step 8: Sedoheptulose 1,7-bisphosphate <=> Sedoheptulose 7-phosphate. Sedoheptulose 1,7-bisphosphate + H2O <=> Sedoheptulose 7-phosphate + Orthophosphate (R01845, EC 3.1.3.11, 3.1.3.37). Catalysed by fructose-1,6-bisphosphatase I / sedoheptulose-1,7-bisphosphatase: IT6_08965.
Step 11: Sedoheptulose 7-phosphate + D-Glyceraldehyde 3-phosphate <=> D-Ribose 5-phosphate + D-Xylulose 5-phosphate (R01641, EC 2.2.1.1). Catalysed by transketolase: tkt.
Step 12: D-Ribose 5-phosphate <=> D-Ribulose 5-phosphate (R01056, EC 5.3.1.6). Catalysed by ribose 5-phosphate isomerase B: rpiB (IT6_07230).
Step 13: From the product of step 11: D-Xylulose 5-phosphate <=> D-Ribulose 5-phosphate. D-Ribulose 5-phosphate <=> D-Xylulose 5-phosphate (R01529, EC 5.1.3.1). Catalysed by ribulose-phosphate 3-epimerase: IT6_03690, IT6_08350.
Step 14: D-Ribulose 5-phosphate <=> D-Ribulose 1,5-bisphosphate. ATP + D-Ribulose 5-phosphate <=> ADP + D-Ribulose 1,5-bisphosphate (R01523, EC 2.7.1.19). Catalysed by phosphoribulokinase: IT6_00540, IT6_08970.

Reaction sequence 3:
Step 1: beta-D-Glucose 6-phosphate <=> D-Glucono-1,5-lactone 6-phosphate. beta-D-Glucose 6-phosphate + NADP+ <=> D-Glucono-1,5-lactone 6-phosphate + NADPH + H+ (R02736, EC 1.1.1.363, 1.1.1.49). Catalysed by glucose-6-phosphate 1-dehydrogenase: zwf (IT6_07520), zwf (IT6_09975). Alternatively: beta-D-Glucose 6-phosphate + NAD+ <=> D-Glucono-1,5-lactone 6-phosphate + NADH + H+ (R10907, EC 1.1.1.363). Catalysed by glucose-6-phosphate 1-dehydrogenase: zwf.
Step 2: D-Glucono-1,5-lactone 6-phosphate <=> 6-Phospho-D-gluconate. D-Glucono-1,5-lactone 6-phosphate + H2O <=> 6-Phospho-D-gluconate (R02035, EC 3.1.1.31). Catalysed by 6-phosphogluconolactonase: pgl (IT6_09980).
Step 3: 6-Phospho-D-gluconate <=> D-Ribulose 5-phosphate. 6-Phospho-D-gluconate + NADP+ <=> D-Ribulose 5-phosphate + CO2 + NADPH + H+ (R01528, EC 1.1.1.44). Catalysed by 6-phosphogluconate dehydrogenase: gndA (IT6_07235). Alternatively: 6-Phospho-D-gluconate + NAD+ <=> D-Ribulose 5-phosphate + CO2 + NADH + H+ (R10221, EC 1.1.1.343). Catalysed by 6-phosphogluconate dehydrogenase: gndA.
Step 4: D-Ribulose 5-phosphate <=> D-Xylulose 5-phosphate. Reaction R01529 (IT6_03690, IT6_08350), as in step 13 of reaction sequence 2.
Step 5: From the product of step 3: D-Ribulose 5-phosphate <=> D-Ribose 5-phosphate. Reaction R01056 (rpiB), as in step 12 of reaction sequence 2.
Step 6: D-Ribose 5-phosphate + D-Xylulose 5-phosphate <=> Sedoheptulose 7-phosphate + D-Glyceraldehyde 3-phosphate. Reaction R01641 (tkt), as in step 11 of reaction sequence 2.
Step 7: Sedoheptulose 7-phosphate + D-Glyceraldehyde 3-phosphate <=> D-Erythrose 4-phosphate + D-Fructose 6-phosphate. Reaction R08575 (tal), as in step 9 of reaction sequence 2.
Step 8: D-Erythrose 4-phosphate + D-Xylulose 5-phosphate <=> D-Fructose 6-phosphate + D-Glyceraldehyde 3-phosphate. Reaction R01067 (tkt), as in step 7 of reaction sequence 2.
Step 9: D-Fructose 6-phosphate <=> alpha-D-Glucose 6-phosphate. alpha-D-Glucose 6-phosphate <=> D-Fructose 6-phosphate (R13199, EC 5.3.1.9). Catalysed by glucose-6-phosphate isomerase: pgi (IT6_01595).
Step 10: alpha-D-Glucose 6-phosphate <=> beta-D-Glucose 6-phosphate (R02739, EC 5.3.1.9). Catalysed by glucose-6-phosphate isomerase: pgi.

Reaction sequence 4:
Step 1: Acetyl-CoA + Oxaloacetate <=> Citrate. Citrate + CoA <=> Acetyl-CoA + H2O + Oxaloacetate (R00351, EC 2.3.3.5). Catalysed by 2-methylcitrate synthase: IT6_07775.
Step 2: Citrate <=> Isocitrate. Citrate <=> cis-Aconitate + H2O (R01325, EC 4.2.1.3). Catalysed by aconitate hydratase: acnA (IT6_01545). Then: Isocitrate <=> cis-Aconitate + H2O (R01900, EC 4.2.1.3). Catalysed by aconitate hydratase: acnA. Alternatively: Citrate <=> Isocitrate (R01324, EC 4.2.1.3). Catalysed by aconitate hydratase: acnA.
Step 3: Isocitrate <=> 2-Oxoglutarate. Isocitrate + NADP+ <=> Oxalosuccinate + NADPH + H+ (R01899, EC 1.1.1.42). Catalysed by isocitrate dehydrogenase: IT6_01920. Then: Oxalosuccinate <=> 2-Oxoglutarate + CO2 (R00268, EC 1.1.1.42). Catalysed by isocitrate dehydrogenase: IT6_01920. Alternatively: Isocitrate + NADP+ <=> 2-Oxoglutarate + CO2 + NADPH + H+ (R00267, EC 1.1.1.42). Catalysed by isocitrate dehydrogenase: IT6_01920.
Step 4: 2-Oxoglutarate + Enzyme N6-(lipoyl)lysine => [Dihydrolipoyllysine-residue succinyltransferase] S-succinyldihydrolipoyllysine. 2-Oxoglutarate + Thiamin diphosphate <=> 3-Carboxy-1-hydroxypropyl-ThPP + CO2 (R00621, EC 1.2.4.2). Catalysed by 2-oxoglutarate dehydrogenase E1 component: IT6_06745. Then: 3-Carboxy-1-hydroxypropyl-ThPP + Enzyme N6-(lipoyl)lysine <=> [Dihydrolipoyllysine-residue succinyltransferase] S-succinyldihydrolipoyllysine + Thiamin diphosphate (R03316, EC 1.2.4.2). Catalysed by 2-oxoglutarate dehydrogenase E1 component: IT6_06745. Alternatively: 2-Oxoglutarate + Enzyme N6-(lipoyl)lysine <=> [Dihydrolipoyllysine-residue succinyltransferase] S-succinyldihydrolipoyllysine + CO2 (R01700, EC 1.2.4.2). Catalysed by 2-oxoglutarate dehydrogenase E1 component: IT6_06745.
Step 5: [Dihydrolipoyllysine-residue succinyltransferase] S-succinyldihydrolipoyllysine => Succinyl-CoA + Enzyme N6-(dihydrolipoyl)lysine. Succinyl-CoA + Enzyme N6-(dihydrolipoyl)lysine <=> CoA + [Dihydrolipoyllysine-residue succinyltransferase] S-succinyldihydrolipoyllysine (R02570, EC 2.3.1.61). Catalysed by 2-oxoglutarate dehydrogenase E2 component (dihydrolipoamide succinyltransferase): odhB (IT6_06750).
Step 6: Enzyme N6-(dihydrolipoyl)lysine <=> Enzyme N6-(lipoyl)lysine. Enzyme N6-(dihydrolipoyl)lysine + NAD+ <=> Enzyme N6-(lipoyl)lysine + NADH + H+ (R07618, EC 1.8.1.4). Catalysed by dihydrolipoyl dehydrogenase: IT6_00830, lpdA (IT6_01660), lpdA (IT6_06755).
Step 7: Succinyl-CoA <=> Succinate. ATP + Succinate + CoA <=> ADP + Orthophosphate + Succinyl-CoA (R00405, EC 6.2.1.5). Catalysed by succinyl-CoA synthetase alpha subunit: sucD (IT6_01455); succinyl-CoA synthetase beta subunit: sucC (IT6_01460).
Step 8: Succinate <=> Fumarate. Quinone + Succinate <=> Hydroquinone + Fumarate (R02164, EC 1.3.5.1). Catalysed by succinate dehydrogenase flavoprotein subunit: IT6_07970; succinate dehydrogenase iron-sulfur subunit: IT6_07975; succinate dehydrogenase cytochrome b subunit: IT6_07965.
Step 9: Fumarate <=> (S)-Malate. (S)-Malate <=> Fumarate + H2O (R01082, EC 4.2.1.2). Catalysed by fumarate hydratase, class II: fumC (IT6_02425).
Step 10: (S)-Malate <=> Oxaloacetate. (S)-Malate + NAD+ <=> Oxaloacetate + NADH + H+ (R00342, EC 1.1.1.37). Catalysed by malate dehydrogenase: mdh (IT6_00130).

Reaction sequence 5:
Step 1: Pyruvate <=> (S)-2-Acetolactate. (S)-2-Acetolactate + CO2 <=> 2 Pyruvate (R00226, EC 2.2.1.6). Catalysed by acetolactate synthase I/II/III large subunit: ilvB (IT6_05990); acetolactate synthase I/III small subunit: ilvN (IT6_08735).
Step 2: (S)-2-Acetolactate <=> 3-Hydroxy-3-methyl-2-oxobutanoic acid (R05071, EC 1.1.1.86). Catalysed by ketol-acid reductoisomerase: ilvC (IT6_08740).
Step 3: 3-Hydroxy-3-methyl-2-oxobutanoic acid => (R)-2,3-Dihydroxy-3-methylbutanoate. (R)-2,3-Dihydroxy-3-methylbutanoate + NADP+ <=> 3-Hydroxy-3-methyl-2-oxobutanoic acid + NADPH + H+ (R04440, EC 1.1.1.86). Catalysed by ketol-acid reductoisomerase: ilvC.
  Alternative to steps 2-3: (S)-2-Acetolactate => (R)-2,3-Dihydroxy-3-methylbutanoate. (R)-2,3-Dihydroxy-3-methylbutanoate + NADP+ <=> (S)-2-Acetolactate + NADPH + H+ (R04439, EC 1.1.1.86). Catalysed by ketol-acid reductoisomerase: ilvC.
Step 4: (R)-2,3-Dihydroxy-3-methylbutanoate <=> 3-Methyl-2-oxobutanoic acid. (R)-2,3-Dihydroxy-3-methylbutanoate <=> 3-Methyl-2-oxobutanoic acid + H2O (R04441, EC 4.2.1.9). Catalysed by dihydroxy-acid dehydratase: ilvD (IT6_05700).
Step 5: 3-Methyl-2-oxobutanoic acid <=> L-Valine. L-Valine + 2-Oxoglutarate <=> 3-Methyl-2-oxobutanoic acid + L-Glutamate (R01214, EC 2.6.1.42). Catalysed by branched-chain amino acid aminotransferase: ilvE (IT6_07245).
Step 6: New starting compound: 2-Oxobutanoate <=> (S)-2-Aceto-2-hydroxybutanoate. Pyruvate + 2-Oxobutanoate <=> (S)-2-Aceto-2-hydroxybutanoate + CO2 (R08648, EC 2.2.1.6). Catalysed by acetolactate synthase I/II/III large subunit: ilvB; acetolactate synthase I/III small subunit: ilvN.
Step 7: (S)-2-Aceto-2-hydroxybutanoate <=> (R)-3-Hydroxy-3-methyl-2-oxopentanoate (R05069, EC 1.1.1.86). Catalysed by ketol-acid reductoisomerase: ilvC.
Step 8: (R)-3-Hydroxy-3-methyl-2-oxopentanoate => (R)-2,3-Dihydroxy-3-methylpentanoate. (R)-2,3-Dihydroxy-3-methylpentanoate + NADP+ <=> (R)-3-Hydroxy-3-methyl-2-oxopentanoate + NADPH + H+ (R05068, EC 1.1.1.86). Catalysed by ketol-acid reductoisomerase: ilvC.
Step 9: (R)-2,3-Dihydroxy-3-methylpentanoate <=> (S)-3-Methyl-2-oxopentanoic acid. (R)-2,3-Dihydroxy-3-methylpentanoate <=> (S)-3-Methyl-2-oxopentanoic acid + H2O (R05070, EC 4.2.1.9). Catalysed by dihydroxy-acid dehydratase: ilvD.
Step 10: (S)-3-Methyl-2-oxopentanoic acid <=> L-Isoleucine. L-Isoleucine + 2-Oxoglutarate <=> (S)-3-Methyl-2-oxopentanoic acid + L-Glutamate (R02199, EC 2.6.1.42). Catalysed by branched-chain amino acid aminotransferase: ilvE.

Reaction sequence 6:
Step 1: 5-Phospho-alpha-D-ribose 1-diphosphate + L-Glutamine <=> 5-Phosphoribosylamine. 5-Phosphoribosylamine + Diphosphate + L-Glutamate <=> L-Glutamine + 5-Phospho-alpha-D-ribose 1-diphosphate + H2O (R01072, EC 2.4.2.14). Catalysed by amidophosphoribosyltransferase: IT6_00760.
Step 2: 5-Phosphoribosylamine <=> 5'-Phosphoribosylglycinamide. ATP + 5-Phosphoribosylamine + Glycine <=> ADP + Orthophosphate + 5'-Phosphoribosylglycinamide (R04144, EC 6.3.4.13). Catalysed by phosphoribosylamine---glycine ligase: purD (IT6_08805).
Step 3: 5'-Phosphoribosylglycinamide <=> 5'-Phosphoribosyl-N-formylglycinamide. 10-Formyltetrahydrofolate + 5'-Phosphoribosylglycinamide <=> Tetrahydrofolate + 5'-Phosphoribosyl-N-formylglycinamide (R04325, EC 2.1.2.2). Catalysed by phosphoribosylglycinamide formyltransferase 1: IT6_02415.
Step 4: 5'-Phosphoribosyl-N-formylglycinamide <=> 2-(Formamido)-N1-(5'-phosphoribosyl)acetamidine. ATP + 5'-Phosphoribosyl-N-formylglycinamide + L-Glutamine + H2O <=> ADP + Orthophosphate + 2-(Formamido)-N1-(5'-phosphoribosyl)acetamidine + L-Glutamate (R04463, EC 6.3.5.3). Catalysed by phosphoribosylformylglycinamidine synthase subunit PurS: purS (IT6_05885); phosphoribosylformylglycinamidine synthase subunit PurQ / glutaminase: purQ (IT6_05890); phosphoribosylformylglycinamidine synthase subunit PurL: purL (IT6_02985).
Step 5: 2-(Formamido)-N1-(5'-phosphoribosyl)acetamidine <=> Aminoimidazole ribotide. ATP + 2-(Formamido)-N1-(5'-phosphoribosyl)acetamidine <=> ADP + Orthophosphate + Aminoimidazole ribotide (R04208, EC 6.3.3.1). Catalysed by phosphoribosylformylglycinamidine cyclo-ligase: IT6_00755.
Step 6: Aminoimidazole ribotide <=> 5-Carboxyamino-1-(5-phospho-D-ribosyl)imidazole. ATP + Aminoimidazole ribotide + HCO3- <=> ADP + Orthophosphate + 5-Carboxyamino-1-(5-phospho-D-ribosyl)imidazole (R07404, EC 6.3.4.18). Catalysed by 5-(carboxyamino)imidazole ribonucleotide synthase: IT6_04870.
Step 7: 5-Carboxyamino-1-(5-phospho-D-ribosyl)imidazole <=> 1-(5-Phospho-D-ribosyl)-5-amino-4-imidazolecarboxylate (R07405, EC 5.4.99.18). Catalysed by 5-(carboxyamino)imidazole ribonucleotide mutase: purE (IT6_04875).
Step 8: 1-(5-Phospho-D-ribosyl)-5-amino-4-imidazolecarboxylate <=> 1-(5'-Phosphoribosyl)-5-amino-4-(N-succinocarboxamide)-imidazole. ATP + 1-(5-Phospho-D-ribosyl)-5-amino-4-imidazolecarboxylate + L-Aspartate <=> ADP + Orthophosphate + 1-(5'-Phosphoribosyl)-5-amino-4-(N-succinocarboxamide)-imidazole (R04591, EC 6.3.2.6). Catalysed by phosphoribosylaminoimidazole-succinocarboxamide synthase: IT6_10385.
Step 9: 1-(5'-Phosphoribosyl)-5-amino-4-(N-succinocarboxamide)-imidazole <=> 1-(5'-Phosphoribosyl)-5-amino-4-imidazolecarboxamide. 1-(5'-Phosphoribosyl)-5-amino-4-(N-succinocarboxamide)-imidazole <=> Fumarate + 1-(5'-Phosphoribosyl)-5-amino-4-imidazolecarboxamide (R04559, EC 4.3.2.2). Catalysed by adenylosuccinate lyase: IT6_05880.
Step 10: 1-(5'-Phosphoribosyl)-5-amino-4-imidazolecarboxamide <=> 1-(5'-Phosphoribosyl)-5-formamido-4-imidazolecarboxamide. 10-Formyltetrahydrofolate + 1-(5'-Phosphoribosyl)-5-amino-4-imidazolecarboxamide <=> Tetrahydrofolate + 1-(5'-Phosphoribosyl)-5-formamido-4-imidazolecarboxamide (R04560, EC 2.1.2.3). Catalysed by phosphoribosylaminoimidazolecarboxamide formyltransferase / IMP cyclohydrolase: purH (IT6_01145).
Step 11: 1-(5'-Phosphoribosyl)-5-formamido-4-imidazolecarboxamide <=> IMP. IMP + H2O <=> 1-(5'-Phosphoribosyl)-5-formamido-4-imidazolecarboxamide (R01127, EC 3.5.4.10). Catalysed by phosphoribosylaminoimidazolecarboxamide formyltransferase / IMP cyclohydrolase: purH.

Reaction sequence 7:
Step 1: alpha-D-Glucose <=> alpha-D-Glucose 6-phosphate. ATP + alpha-D-Glucose <=> ADP + alpha-D-Glucose 6-phosphate (R01786, EC 2.7.1.2). Catalysed by glucokinase: glk (IT6_04800).
Step 2: alpha-D-Glucose 6-phosphate <=> D-Fructose 6-phosphate. Reaction R13199 (pgi), as in step 9 of reaction sequence 3.
Step 3: D-Fructose 6-phosphate <=> D-Fructose 1,6-bisphosphate. ATP + D-Fructose 6-phosphate <=> ADP + D-Fructose 1,6-bisphosphate (R00756, EC 2.7.1.11). Catalysed by ATP-dependent phosphofructokinase / diphosphate-dependent phosphofructokinase: IT6_05175.
Step 4: D-Fructose 1,6-bisphosphate <=> Glycerone phosphate + D-Glyceraldehyde 3-phosphate. Reaction R01068 (IT6_07600, IT6_05205), as in step 5 of reaction sequence 2.
Step 5: Glycerone phosphate <=> D-Glyceraldehyde 3-phosphate. Reaction R01015 (IT6_01525), as in step 4 of reaction sequence 2.
Step 6: D-Glyceraldehyde 3-phosphate <=> 3-Phospho-D-glyceroyl phosphate. Reaction R01061 (gap), as in step 3 of reaction sequence 2.
Step 7: 3-Phospho-D-glyceroyl phosphate <=> 3-Phospho-D-glycerate. Reaction R01512 (IT6_01520), as in step 2 of reaction sequence 2.
Step 8: 3-Phospho-D-glycerate <=> 2-Phospho-D-glycerate. 2-Phospho-D-glycerate <=> 3-Phospho-D-glycerate (R01518, EC 5.4.2.11). Catalysed by 2,3-bisphosphoglycerate-dependent phosphoglycerate mutase: gpmA (IT6_03720).
Step 9: 2-Phospho-D-glycerate <=> Phosphoenolpyruvate. 2-Phospho-D-glycerate <=> Phosphoenolpyruvate + H2O (R00658, EC 4.2.1.11). Catalysed by enolase 1/2/3: eno (IT6_07705).
Step 10: Phosphoenolpyruvate <=> Pyruvate. ATP + Pyruvate <=> ADP + Phosphoenolpyruvate (R00200, EC 2.7.1.40). Catalysed by pyruvate kinase: IT6_06065, pyk (IT6_06810).

Reaction sequence 8:
Step 1: L-Aspartate <=> 4-Phospho-L-aspartate. ATP + L-Aspartate <=> ADP + 4-Phospho-L-aspartate (R00480, EC 2.7.2.4). Catalysed by aspartate kinase: IT6_05060.
Step 2: 4-Phospho-L-aspartate <=> L-Aspartate 4-semialdehyde. L-Aspartate 4-semialdehyde + Orthophosphate + NADP+ <=> 4-Phospho-L-aspartate + NADPH + H+ (R02291, EC 1.2.1.11). Catalysed by aspartate-semialdehyde dehydrogenase: IT6_10100.
Step 3: L-Aspartate 4-semialdehyde <=> (2S,4S)-4-Hydroxy-2,3,4,5-tetrahydrodipicolinate. L-Aspartate 4-semialdehyde + Pyruvate <=> (2S,4S)-4-Hydroxy-2,3,4,5-tetrahydrodipicolinate + H2O (R10147, EC 4.3.3.7). Catalysed by 4-hydroxy-tetrahydrodipicolinate synthase: IT6_04400.
Step 4: (2S,4S)-4-Hydroxy-2,3,4,5-tetrahydrodipicolinate <=> 2,3,4,5-Tetrahydrodipicolinate. 2,3,4,5-Tetrahydrodipicolinate + NAD+ + H2O <=> (2S,4S)-4-Hydroxy-2,3,4,5-tetrahydrodipicolinate + NADH + H+ (R04198, EC 1.17.1.8). Catalysed by 4-hydroxy-tetrahydrodipicolinate reductase: dapB (IT6_04395). Alternatively: 2,3,4,5-Tetrahydrodipicolinate + NADP+ + H2O <=> (2S,4S)-4-Hydroxy-2,3,4,5-tetrahydrodipicolinate + NADPH + H+ (R04199, EC 1.17.1.8). Catalysed by 4-hydroxy-tetrahydrodipicolinate reductase: dapB.
Step 5: 2,3,4,5-Tetrahydrodipicolinate <=> LL-2,6-Diaminoheptanedioate. LL-2,6-Diaminoheptanedioate + 2-Oxoglutarate <=> 2,3,4,5-Tetrahydrodipicolinate + L-Glutamate + H2O (R07613, EC 2.6.1.83). Catalysed by LL-diaminopimelate aminotransferase: IT6_07575.
Step 6: LL-2,6-Diaminoheptanedioate <=> meso-2,6-Diaminoheptanedioate (R02735, EC 5.1.1.7). Catalysed by diaminopimelate epimerase: IT6_04405.
Step 7: meso-2,6-Diaminoheptanedioate <=> L-Lysine. meso-2,6-Diaminoheptanedioate <=> L-Lysine + CO2 (R00451, EC 4.1.1.20). Catalysed by diaminopimelate decarboxylase: lysA (IT6_01335).

Reaction sequence 9:
Step 1: Phosphoenolpyruvate + D-Erythrose 4-phosphate <=> 2-Dehydro-3-deoxy-D-arabino-heptonate 7-phosphate. Phosphoenolpyruvate + D-Erythrose 4-phosphate + H2O <=> 2-Dehydro-3-deoxy-D-arabino-heptonate 7-phosphate + Orthophosphate (R01826, EC 2.5.1.54). Catalysed by 3-deoxy-7-phosphoheptulonate synthase: IT6_00215.
Step 2: 2-Dehydro-3-deoxy-D-arabino-heptonate 7-phosphate <=> 3-Dehydroquinate. 2-Dehydro-3-deoxy-D-arabino-heptonate 7-phosphate <=> 3-Dehydroquinate + Orthophosphate (R03083, EC 4.2.3.4). Catalysed by 3-dehydroquinate synthase: aroB (IT6_02070).
Step 3: 3-Dehydroquinate <=> 3-Dehydroshikimate. 3-Dehydroquinate <=> 3-Dehydroshikimate + H2O (R03084, EC 4.2.1.10). Catalysed by 3-dehydroquinate dehydratase I: IT6_08870.
Step 4: 3-Dehydroshikimate <=> Shikimate. Shikimate + NADP+ <=> 3-Dehydroshikimate + NADPH + H+ (R02413, EC 1.1.1.25). Catalysed by shikimate dehydrogenase: IT6_06450.
Step 5: Shikimate <=> Shikimate 3-phosphate. ATP + Shikimate <=> ADP + Shikimate 3-phosphate (R02412, EC 2.7.1.71). Catalysed by shikimate kinase: IT6_07190.
Step 6: Shikimate 3-phosphate <=> 5-O-(1-Carboxyvinyl)-3-phosphoshikimate. Phosphoenolpyruvate + Shikimate 3-phosphate <=> Orthophosphate + 5-O-(1-Carboxyvinyl)-3-phosphoshikimate (R03460, EC 2.5.1.19). Catalysed by 3-phosphoshikimate 1-carboxyvinyltransferase: aroA (IT6_01450).
Step 7: 5-O-(1-Carboxyvinyl)-3-phosphoshikimate <=> Chorismate. 5-O-(1-Carboxyvinyl)-3-phosphoshikimate <=> Chorismate + Orthophosphate (R01714, EC 4.2.3.5). Catalysed by chorismate synthase: aroC (IT6_07185).

Reaction sequence 10 (genes listed for only part of it):
Step 1: Oxaloacetate + Propanoyl-CoA <=> 2-Methylcitrate. 2-Methylcitrate + CoA <=> Propanoyl-CoA + Oxaloacetate + H2O (R00931, EC 2.3.3.5). Catalysed by 2-methylcitrate synthase: IT6_07775.
Step 2: 2-Methylcitrate <=> 2-Methyl-trans-aconitate. Reaction R11263. No gene is listed for this step.
Step 3: 2-Methyl-trans-aconitate <=> (Z)-But-2-ene-1,2,3-tricarboxylate. Reaction R11264. No gene is listed for this step.
  Alternative to steps 2-3: 2-Methylcitrate <=> (Z)-But-2-ene-1,2,3-tricarboxylate. 2-Methylcitrate <=> (Z)-But-2-ene-1,2,3-tricarboxylate + H2O (R04424, EC 4.2.1.79). Catalysed by 2-methylcitrate dehydratase: IT6_03685.
Step 4: (Z)-But-2-ene-1,2,3-tricarboxylate <=> (2S,3R)-3-Hydroxybutane-1,2,3-tricarboxylate. (2S,3R)-3-Hydroxybutane-1,2,3-tricarboxylate <=> (Z)-But-2-ene-1,2,3-tricarboxylate + H2O (R04425, EC 4.2.1.99). Catalysed by aconitate hydratase A / 2-methylisocitrate dehydratase: acnA.
Step 5: (2S,3R)-3-Hydroxybutane-1,2,3-tricarboxylate <=> Succinate. (2S,3R)-3-Hydroxybutane-1,2,3-tricarboxylate <=> Pyruvate + Succinate (R00409, EC 4.1.3.30). Catalysed by isocitrate/methylisocitrate lyase: aceA (IT6_02140).
Step 6: Succinate <=> Fumarate. Reaction R02164 (IT6_07970, IT6_07975, IT6_07965), as in step 8 of reaction sequence 4.
Step 7: Fumarate <=> (S)-Malate. Reaction R01082 (fumC), as in step 9 of reaction sequence 4.
Step 8: (S)-Malate <=> Oxaloacetate. Reaction R00342 (mdh), as in step 10 of reaction sequence 4.

Reaction sequence 11:
Step 1: Chorismate <=> Anthranilate. Chorismate + Ammonia <=> Anthranilate + Pyruvate + H2O (R00985, EC 4.1.3.27). Catalysed by anthranilate synthase component I: trpE (IT6_08665); anthranilate synthase component II: IT6_08670. Alternatively: Chorismate + L-Glutamine <=> Anthranilate + Pyruvate + L-Glutamate (R00986, EC 4.1.3.27). Catalysed by anthranilate synthase component I: trpE; anthranilate synthase component II: IT6_08670.
Step 2: Anthranilate <=> N-(5-Phospho-D-ribosyl)anthranilate. N-(5-Phospho-D-ribosyl)anthranilate + Diphosphate <=> Anthranilate + 5-Phospho-alpha-D-ribose 1-diphosphate (R01073, EC 2.4.2.18). Catalysed by anthranilate phosphoribosyltransferase: trpD (IT6_09720).
Step 3: N-(5-Phospho-D-ribosyl)anthranilate <=> 1-(2-Carboxyphenylamino)-1-deoxy-D-ribulose 5-phosphate (R03509, EC 5.3.1.24). Catalysed by phosphoribosylanthranilate isomerase: IT6_04895.
Step 4: 1-(2-Carboxyphenylamino)-1-deoxy-D-ribulose 5-phosphate <=> Indoleglycerol phosphate. 1-(2-Carboxyphenylamino)-1-deoxy-D-ribulose 5-phosphate <=> Indoleglycerol phosphate + CO2 + H2O (R03508, EC 4.1.1.48). Catalysed by indole-3-glycerol phosphate synthase: trpC (IT6_04900).
Step 5: Indoleglycerol phosphate <=> L-Tryptophan. L-Serine + Indoleglycerol phosphate <=> L-Tryptophan + D-Glyceraldehyde 3-phosphate + H2O (R02722, EC 4.2.1.20). Catalysed by tryptophan synthase alpha chain: IT6_05780; tryptophan synthase beta chain: trpB (IT6_04890).

Reaction sequence 12:
Step 1: Uracil <=> 5,6-Dihydrouracil. 5,6-Dihydrouracil + NAD+ <=> Uracil + NADH + H+ (R00977, EC 1.3.1.1). Catalysed by dihydropyrimidine dehydrogenase (NAD+) subunit PreT: IT6_03625; dihydropyrimidine dehydrogenase (NAD+) subunit PreA: preA (IT6_03630).
Step 2: 5,6-Dihydrouracil <=> 3-Ureidopropionate. 5,6-Dihydrouracil + H2O <=> 3-Ureidopropionate (R02269, EC 3.5.2.2). Catalysed by dihydropyrimidinase: hydA (IT6_03635).
Step 3: 3-Ureidopropionate <=> beta-Alanine. 3-Ureidopropionate + H2O <=> beta-Alanine + CO2 + Ammonia (R00905, EC 3.5.1.6). Catalysed by beta-ureidopropionase / N-carbamoyl-L-amino-acid hydrolase: IT6_03640.
Step 4: New starting compound: Thymine <=> (R)-5,6-Dihydrothymine. (R)-5,6-Dihydrothymine + NAD+ <=> Thymine + NADH + H+ (R11026, EC 1.3.1.1). Catalysed by dihydropyrimidine dehydrogenase (NAD+) subunit PreT: IT6_03625; dihydropyrimidine dehydrogenase (NAD+) subunit PreA: preA.
Step 5: (R)-5,6-Dihydrothymine <=> (R)-3-Ureidoisobutyrate. (R)-5,6-Dihydrothymine + H2O <=> (R)-3-Ureidoisobutyrate (R03055, EC 3.5.2.2). Catalysed by dihydropyrimidinase: hydA.
Step 6: (R)-3-Ureidoisobutyrate <=> (R)-3-Amino-2-methylpropanoate. (R)-3-Ureidoisobutyrate + H2O <=> (R)-3-Amino-2-methylpropanoate + CO2 + Ammonia (R04666, EC 3.5.1.6). Catalysed by beta-ureidopropionase / N-carbamoyl-L-amino-acid hydrolase: IT6_03640.

Reaction sequence 13:
Step 1: Acetyl-CoA + Oxaloacetate <=> Citrate. Reaction R00351 (IT6_07775), as in step 1 of reaction sequence 4.
Step 2: Citrate <=> cis-Aconitate. Reaction R01325 (acnA), as in step 2 of reaction sequence 4.
Step 3: cis-Aconitate <=> Isocitrate. Reaction R01900 (acnA), as in step 2 of reaction sequence 4.
Step 4: Isocitrate <=> Glyoxylate. Isocitrate <=> Succinate + Glyoxylate (R00479, EC 4.1.3.1). Catalysed by isocitrate/methylisocitrate lyase: aceA.
Step 5: Acetyl-CoA + Glyoxylate <=> (S)-Malate. (S)-Malate + CoA <=> Acetyl-CoA + H2O + Glyoxylate (R00472, EC 2.3.3.9). Catalysed by malate synthase: aceB (IT6_02135).

This pathway is Metabolic pathways - Methylacidiphilum caldifontis.
KEGG pathway mcao01100
Class: Pathway map
